blankName (saracardoso/Metabolic_Models): Carnitine shuttle (endoplasmic reticular)
Organism: Homo sapiens
131 reactions and 7 genes.

1. MAR02780, EC 2.3.1.7
   CoA + O-acetylcarnitine <=> acetyl-CoA + L-carnitine  (endoplasmic reticulum)
   Genes: CRAT
   Evidence: PMID 14598172, 2351134, 6361812, 8132483
   KEGG R02396; MetaNetX MNXR96926

2. MAR02778
   L-carnitine [cytosol] + O-acetylcarnitine [endoplasmic reticulum] <=> L-carnitine [endoplasmic reticulum] + O-acetylcarnitine [cytosol]
   Genes: SLC22A5
   Evidence: PMID 14598172, 18406340, 6361812, 8132483, 1735445, 1988962, 2351134, 2355017, 7892212
   MetaNetX MNXR96898

3. MAR02783
   L-carnitine [cytosol] + malonyl-carnitin [endoplasmic reticulum] <=> L-carnitine [endoplasmic reticulum] + malonyl-carnitin [cytosol]
   Genes: SLC25A20 or SLC25A29
   Evidence: PMID 14598172, 18406340, 6361812, 8132483, 1735445, 1988962, 2351134, 2355017, 7892212
   MetaNetX MNXR105420

4. MAR02785, EC 2.3.1.7
   CoA + malonyl-carnitin <=> L-carnitine + malonyl-CoA  (endoplasmic reticulum)
   Genes: CRAT
   Evidence: PMID 1735445, 1988962, 2355017, 6361812, 7892212
   KEGG R01923; MetaNetX MNXR105343, MNXR107232

5. MAR02787
   dodecanoylcarnitine [endoplasmic reticulum] + L-carnitine [cytosol] <=> dodecanoylcarnitine [cytosol] + L-carnitine [endoplasmic reticulum]
   Genes: SLC22A5

6. MAR02788, EC 2.3.1.7
   CoA + dodecanoylcarnitine <=> lauroyl-CoA + L-carnitine  (endoplasmic reticulum)
   Genes: CRAT

7. MAR02789
   L-carnitine [cytosol] + tridecanoylcarnitine [endoplasmic reticulum] <=> L-carnitine [endoplasmic reticulum] + tridecanoylcarnitine [cytosol]
   Genes: SLC22A5

8. MAR02790, EC 2.3.1.7
   CoA + tridecanoylcarnitine <=> L-carnitine + tridecanoyl-CoA  (endoplasmic reticulum)
   Genes: CRAT

9. MAR02791
   L-carnitine [cytosol] + tetradecanoylcarnitine [endoplasmic reticulum] <=> L-carnitine [endoplasmic reticulum] + tetradecanoylcarnitine [cytosol]
   Genes: SLC22A5

10. MAR02792, EC 2.3.1.7
   CoA + tetradecanoylcarnitine <=> L-carnitine + myristoyl-CoA  (endoplasmic reticulum)
   Genes: CRAT

11. MAR02793
   L-carnitine [cytosol] + tetradecenoylcarnitine(5) [endoplasmic reticulum] <=> L-carnitine [endoplasmic reticulum] + tetradecenoylcarnitine(5) [cytosol]
   Genes: SLC22A5

12. MAR02794, EC 2.3.1.7
   (9E)-tetradecenoyl-CoA + L-carnitine <=> CoA + tetradecenoylcarnitine(5)  (endoplasmic reticulum)
   Genes: CRAT

13. MAR02795
   L-carnitine [cytosol] + tetradecenoylcarnitine(7) [endoplasmic reticulum] <=> L-carnitine [endoplasmic reticulum] + tetradecenoylcarnitine(7) [cytosol]
   Genes: SLC22A5

14. MAR02796, EC 2.3.1.7
   (7Z)-tetradecenoyl-CoA + L-carnitine <=> CoA + tetradecenoylcarnitine(7)  (endoplasmic reticulum)
   Genes: CRAT

15. MAR02797
   L-carnitine [cytosol] + tetradecenoylcarnitine(9) [endoplasmic reticulum] <=> L-carnitine [endoplasmic reticulum] + tetradecenoylcarnitine(9) [cytosol]
   Genes: SLC22A5

16. MAR02798, EC 2.3.1.7
   5-tetradecenoyl-CoA + L-carnitine <=> CoA + tetradecenoylcarnitine(9)  (endoplasmic reticulum)
   Genes: CRAT

17. MAR02799
   L-carnitine [cytosol] + pentadecanoylcarnitine [endoplasmic reticulum] <=> L-carnitine [endoplasmic reticulum] + pentadecanoylcarnitine [cytosol]
   Genes: SLC22A5

18. MAR02800, EC 2.3.1.7
   CoA + pentadecanoylcarnitine <=> L-carnitine + pentadecanoyl-CoA  (endoplasmic reticulum)
   Genes: CRAT

19. MAR02801
   L-carnitine [cytosol] + L-palmitoylcarnitine [endoplasmic reticulum] <=> L-carnitine [endoplasmic reticulum] + L-palmitoylcarnitine [cytosol]
   Genes: SLC22A5
   Evidence: PMID 14598172, 18406340, 6361812, 8132483, 1735445, 1988962, 2351134, 2355017, 7892212, 9399886
   MetaNetX MNXR105417

20. MAR02803, EC 2.3.1.7
   CoA + L-palmitoylcarnitine <=> L-carnitine + palmitoyl-CoA  (endoplasmic reticulum)
   Genes: CRAT
   Evidence: PMID 1735445, 1988962, 2355017, 6361812, 7892212, 7711730
   KEGG R01923; MetaNetX MNXR107232, MNXR96384

21. MAR02805
   hexadecenoylcarnitine(9) [endoplasmic reticulum] + L-carnitine [cytosol] <=> hexadecenoylcarnitine(9) [cytosol] + L-carnitine [endoplasmic reticulum]
   Genes: SLC22A5

22. MAR02806, EC 2.3.1.7
   7-hexadecenoyl-CoA + L-carnitine <=> CoA + hexadecenoylcarnitine(9)  (endoplasmic reticulum)
   Genes: CRAT

23. MAR02807
   L-carnitine [cytosol] + palmitoleoyl-carnitine [endoplasmic reticulum] <=> L-carnitine [endoplasmic reticulum] + palmitoleoyl-carnitine [cytosol]
   Genes: SLC22A5
   Evidence: PMID 14598172, 18406340, 6361812, 8132483, 1735445, 1988962, 2351134, 2355017, 7892212
   MetaNetX MNXR105418

24. MAR02809, EC 2.3.1.7
   CoA + palmitoleoyl-carnitine <=> L-carnitine + palmitoleoyl-CoA  (endoplasmic reticulum)
   Genes: CRAT
   Evidence: PMID 1735445, 1988962, 2355017, 6361812, 7892212
   KEGG R01923; MetaNetX MNXR107232, MNXR96387

25. MAR02811
   heptadecanoylcarnitine [endoplasmic reticulum] + L-carnitine [cytosol] <=> heptadecanoylcarnitine [cytosol] + L-carnitine [endoplasmic reticulum]
   Genes: SLC22A5

26. MAR02812, EC 2.3.1.7
   CoA + heptadecanoylcarnitine <=> heptadecanoyl-CoA + L-carnitine  (endoplasmic reticulum)
   Genes: CRAT

27. MAR02813
   heptadecenoylcarnitine(7) [endoplasmic reticulum] + L-carnitine [cytosol] <=> heptadecenoylcarnitine(7) [cytosol] + L-carnitine [endoplasmic reticulum]
   Genes: SLC22A5

28. MAR02814, EC 2.3.1.7
   (10Z)-heptadecenoyl-CoA + L-carnitine <=> CoA + heptadecenoylcarnitine(7)  (endoplasmic reticulum)
   Genes: CRAT

29. MAR02815
   heptadecenoylcarnitine(8) [endoplasmic reticulum] + L-carnitine [cytosol] <=> heptadecenoylcarnitine(8) [cytosol] + L-carnitine [endoplasmic reticulum]
   Genes: SLC22A5

30. MAR02816, EC 2.3.1.7
   9-heptadecenoyl-CoA + L-carnitine <=> CoA + heptadecenoylcarnitine(8)  (endoplasmic reticulum)
   Genes: CRAT

31. MAR02817
   L-carnitine [cytosol] + stearoylcarnitine [endoplasmic reticulum] <=> L-carnitine [endoplasmic reticulum] + stearoylcarnitine [cytosol]
   Genes: SLC22A5

32. MAR02819, EC 2.3.1.7
   CoA + stearoylcarnitine <=> L-carnitine + stearoyl-CoA  (endoplasmic reticulum)
   Genes: CRAT

33. MAR02821
   L-carnitine [cytosol] + octadecenoylcarnitine(5) [endoplasmic reticulum] <=> L-carnitine [endoplasmic reticulum] + octadecenoylcarnitine(5) [cytosol]
   Genes: SLC22A5

34. MAR02822, EC 2.3.1.7
   (13Z)-octadecenoyl-CoA + L-carnitine <=> CoA + octadecenoylcarnitine(5)  (endoplasmic reticulum)
   Genes: CRAT

35. MAR02823
   L-carnitine [cytosol] + octadecenoylcarnitine(7) [endoplasmic reticulum] <=> L-carnitine [endoplasmic reticulum] + octadecenoylcarnitine(7) [cytosol]
   Genes: SLC22A5

36. MAR02824, EC 2.3.1.7
   CoA + octadecenoylcarnitine(7) <=> cis-vaccenoyl-CoA + L-carnitine  (endoplasmic reticulum)
   Genes: CRAT

37. MAR02825
   L-carnitine [endoplasmic reticulum] + L-oleoylcarnitine [cytosol] => L-carnitine [cytosol] + L-oleoylcarnitine [endoplasmic reticulum]
   Genes: SLC22A5
   Evidence: PMID 14598172, 18406340, 6361812, 8132483, 1735445, 1988962, 2351134, 2355017, 7892212

38. MAR02831
   L-carnitine [cytosol] + octadecenoylcarnitine(11) [endoplasmic reticulum] <=> L-carnitine [endoplasmic reticulum] + octadecenoylcarnitine(11) [cytosol]
   Genes: SLC22A5

39. MAR02827, EC 2.3.1.7
   CoA + L-oleoylcarnitine <=> L-carnitine + oleoyl-CoA  (endoplasmic reticulum)
   Genes: CRAT
   Evidence: PMID 1735445, 1988962, 2355017, 6361812, 7892212

40. MAR02829
   (9E)-octadecenoylcarnitine [cytosol] + L-carnitine [endoplasmic reticulum] => (9E)-octadecenoylcarnitine [endoplasmic reticulum] + L-carnitine [cytosol]
   Genes: SLC22A5

41. MAR02830, EC 2.3.1.7
   (9E)-octadecenoylcarnitine + CoA => (9E)-octadecenoyl-CoA + L-carnitine  (endoplasmic reticulum)
   Genes: CRAT

42. MAR02832, EC 2.3.1.7
   (7Z)-octadecenoyl-CoA + L-carnitine <=> CoA + octadecenoylcarnitine(11)  (endoplasmic reticulum)
   Genes: CRAT

43. MAR02833
   (6Z,9Z)-octadecadienoylcarnitine [cytosol] + L-carnitine [endoplasmic reticulum] => (6Z,9Z)-octadecadienoylcarnitine [endoplasmic reticulum] + L-carnitine [cytosol]
   Genes: SLC22A5

44. MAR02834, EC 2.3.1.7
   (6Z,9Z)-octadecadienoylcarnitine + CoA => (6Z,9Z)-octadecadienoyl-CoA + L-carnitine  (endoplasmic reticulum)
   Genes: CRAT

45. MAR02835
   L-carnitine [cytosol] + nonadecanoylcarnitine [endoplasmic reticulum] <=> L-carnitine [endoplasmic reticulum] + nonadecanoylcarnitine [cytosol]
   Genes: SLC22A5

46. MAR02836, EC 2.3.1.7
   CoA + nonadecanoylcarnitine <=> L-carnitine + nonadecanoyl-CoA  (endoplasmic reticulum)
   Genes: CRAT

47. MAR02837
   eicosanoylcarnitine [endoplasmic reticulum] + L-carnitine [cytosol] <=> eicosanoylcarnitine [cytosol] + L-carnitine [endoplasmic reticulum]
   Genes: SLC22A5

48. MAR02838, EC 2.3.1.7
   CoA + eicosanoylcarnitine <=> eicosanoyl-CoA + L-carnitine  (endoplasmic reticulum)
   Genes: CRAT

49. MAR02839
   eicosenoylcarnitine(9) [endoplasmic reticulum] + L-carnitine [cytosol] <=> eicosenoylcarnitine(9) [cytosol] + L-carnitine [endoplasmic reticulum]
   Genes: SLC22A5

50. MAR02840, EC 2.3.1.7
   (11Z)-eicosenoyl-CoA + L-carnitine <=> CoA + eicosenoylcarnitine(9)  (endoplasmic reticulum)
   Genes: CRAT

51. MAR02841
   eicosenoylcarnitine(11) [endoplasmic reticulum] + L-carnitine [cytosol] <=> eicosenoylcarnitine(11) [cytosol] + L-carnitine [endoplasmic reticulum]
   Genes: SLC22A5

52. MAR02842, EC 2.3.1.7
   9-eicosenoyl-CoA + L-carnitine <=> CoA + eicosenoylcarnitine(11)  (endoplasmic reticulum)
   Genes: CRAT

53. MAR02843
   eicosenoylcarnitine(7) [endoplasmic reticulum] + L-carnitine [cytosol] <=> eicosenoylcarnitine(7) [cytosol] + L-carnitine [endoplasmic reticulum]
   Genes: SLC22A5

54. MAR02844, EC 2.3.1.7
   (13Z)-eicosenoyl-CoA + L-carnitine <=> CoA + eicosenoylcarnitine(7)  (endoplasmic reticulum)
   Genes: CRAT

55. MAR02845
   (8Z,11Z)-eicosadienoylcarnitine [cytosol] + L-carnitine [endoplasmic reticulum] <=> (8Z,11Z)-eicosadienoylcarnitine [endoplasmic reticulum] + L-carnitine [cytosol]
   Genes: SLC22A5

56. MAR02846, EC 2.3.1.7
   (8Z,11Z)-eicosadienoyl-CoA + L-carnitine <=> (8Z,11Z)-eicosadienoylcarnitine + CoA  (endoplasmic reticulum)
   Genes: CRAT

57. MAR02847
   (5Z,8Z,11Z)-eicosatrienoylcarnitine [cytosol] + L-carnitine [endoplasmic reticulum] <=> (5Z,8Z,11Z)-eicosatrienoylcarnitine [endoplasmic reticulum] + L-carnitine [cytosol]
   Genes: SLC22A5

58. MAR02848, EC 2.3.1.7
   (5Z,8Z,11Z)-eicosatrienoyl-CoA + L-carnitine <=> (5Z,8Z,11Z)-eicosatrienoylcarnitine + CoA  (endoplasmic reticulum)
   Genes: CRAT

59. MAR02849
   heneicosanoylcarnitine [endoplasmic reticulum] + L-carnitine [cytosol] <=> heneicosanoylcarnitine [cytosol] + L-carnitine [endoplasmic reticulum]
   Genes: SLC22A5

60. MAR02850, EC 2.3.1.7
   CoA + heneicosanoylcarnitine <=> heneicosanoyl-CoA + L-carnitine  (endoplasmic reticulum)
   Genes: CRAT

61. MAR02851
   docosanoylcarnitine [endoplasmic reticulum] + L-carnitine [cytosol] <=> docosanoylcarnitine [cytosol] + L-carnitine [endoplasmic reticulum]
   Genes: SLC22A5

62. MAR02852, EC 2.3.1.7
   CoA + docosanoylcarnitine <=> docosanoyl-CoA + L-carnitine  (endoplasmic reticulum)
   Genes: CRAT

63. MAR02853
   docosenoylcarnitine [endoplasmic reticulum] + L-carnitine [cytosol] <=> docosenoylcarnitine [cytosol] + L-carnitine [endoplasmic reticulum]
   Genes: SLC22A5

64. MAR02854, EC 2.3.1.7
   (13Z)-docosenoyl-CoA + L-carnitine <=> CoA + docosenoylcarnitine  (endoplasmic reticulum)
   Genes: CRAT

65. MAR02855
   docosenoylcarnitine(11) [endoplasmic reticulum] + L-carnitine [cytosol] <=> docosenoylcarnitine(11) [cytosol] + L-carnitine [endoplasmic reticulum]
   Genes: SLC22A5

66. MAR02856, EC 2.3.1.7
   (11Z)-docosenoyl-CoA + L-carnitine <=> CoA + docosenoylcarnitine(11)  (endoplasmic reticulum)
   Genes: CRAT

67. MAR02857
   L-carnitine [cytosol] + octadecatrienoylcarnitine [endoplasmic reticulum] <=> L-carnitine [endoplasmic reticulum] + octadecatrienoylcarnitine [cytosol]
   Genes: SLC22A5

68. MAR02859, EC 2.3.1.7
   CoA + octadecatrienoylcarnitine <=> L-carnitine + linolenoyl-CoA  (endoplasmic reticulum)
   Genes: CRAT

69. MAR02861
   (6Z,9Z,12Z,15Z)-octadecatetraenoylcarnitine [cytosol] + L-carnitine [endoplasmic reticulum] <=> (6Z,9Z,12Z,15Z)-octadecatetraenoylcarnitine [endoplasmic reticulum] + L-carnitine [cytosol]
   Genes: SLC22A5

70. MAR02862, EC 2.3.1.7
   (6Z,9Z,12Z,15Z)-octadecatetraenoyl-CoA + L-carnitine <=> (6Z,9Z,12Z,15Z)-octadecatetraenoylcarnitine + CoA  (endoplasmic reticulum)
   Genes: CRAT

71. MAR02863
   (8Z,11Z,14Z,17Z)-eicosatetraenoylcarnitine [cytosol] + L-carnitine [endoplasmic reticulum] <=> (8Z,11Z,14Z,17Z)-eicosatetraenoylcarnitine [endoplasmic reticulum] + L-carnitine [cytosol]
   Genes: SLC22A5

72. MAR02864, EC 2.3.1.7
   (8Z,11Z,14Z,17Z)-eicosatetraenoyl-CoA + L-carnitine <=> (8Z,11Z,14Z,17Z)-eicosatetraenoylcarnitine + CoA  (endoplasmic reticulum)
   Genes: CRAT

73. MAR02865
   (5Z,8Z,11Z,14Z,17Z)-eicosapentaenoylcarnitine [cytosol] + L-carnitine [endoplasmic reticulum] <=> (5Z,8Z,11Z,14Z,17Z)-eicosapentaenoylcarnitine [endoplasmic reticulum] + L-carnitine [cytosol]
   Genes: SLC22A5

74. MAR02866, EC 2.3.1.7
   (5Z,8Z,11Z,14Z,17Z)-eicosapentaenoyl-CoA + L-carnitine <=> (5Z,8Z,11Z,14Z,17Z)-eicosapentaenoylcarnitine + CoA  (endoplasmic reticulum)
   Genes: CRAT

75. MAR02867
   (7Z,10Z,13Z,16Z,19Z)-docosapentaenoylcarnitine [cytosol] + L-carnitine [endoplasmic reticulum] <=> (7Z,10Z,13Z,16Z,19Z)-docosapentaenoylcarnitine [endoplasmic reticulum] + L-carnitine [cytosol]
   Genes: SLC22A5

76. MAR02868, EC 2.3.1.7
   (7Z,10Z,13Z,16Z,19Z)-docosapentaenoyl-CoA + L-carnitine <=> (7Z,10Z,13Z,16Z,19Z)-docosapentaenoylcarnitine + CoA  (endoplasmic reticulum)
   Genes: CRAT

77. MAR02869
   docosahexaenoylcarnitine [endoplasmic reticulum] + L-carnitine [cytosol] <=> docosahexaenoylcarnitine [cytosol] + L-carnitine [endoplasmic reticulum]
   Genes: SLC22A5

78. MAR02870, EC 2.3.1.7
   (4Z,7Z,10Z,13Z,16Z,19Z)-docosahexaenoyl-CoA + L-carnitine <=> CoA + docosahexaenoylcarnitine  (endoplasmic reticulum)
   Genes: CRAT

79. MAR02871
   (11Z,14Z,17Z)-eicosatrienoylcarnitine [cytosol] + L-carnitine [endoplasmic reticulum] <=> (11Z,14Z,17Z)-eicosatrienoylcarnitine [endoplasmic reticulum] + L-carnitine [cytosol]
   Genes: SLC22A5

80. MAR02872, EC 2.3.1.7
   (11Z,14Z,17Z)-eicosatrienoyl-CoA + L-carnitine <=> (11Z,14Z,17Z)-eicosatrienoylcarnitine + CoA  (endoplasmic reticulum)
   Genes: CRAT

81. MAR02873
   13,16,19-docosatrienoylcarnitine [cytosol] + L-carnitine [endoplasmic reticulum] <=> 13,16,19-docosatrienoylcarnitine [endoplasmic reticulum] + L-carnitine [cytosol]
   Genes: SLC22A5

82. MAR02874, EC 2.3.1.7
   13,16,19-docosatrienoyl-CoA + L-carnitine <=> 13,16,19-docosatrienoylcarnitine + CoA  (endoplasmic reticulum)
   Genes: CRAT

83. MAR02875
   10,13,16,19-docosatetraenoylcarnitine [cytosol] + L-carnitine [endoplasmic reticulum] <=> 10,13,16,19-docosatetraenoylcarnitine [endoplasmic reticulum] + L-carnitine [cytosol]
   Genes: SLC22A5

84. MAR02876, EC 2.3.1.7
   10,13,16,19-docosatetraenoyl-CoA + L-carnitine <=> 10,13,16,19-docosatetraenoylcarnitine + CoA  (endoplasmic reticulum)
   Genes: CRAT

85. MAR02878
   12,15,18,21-tetracosatetraenoylcarnitine [cytosol] + L-carnitine [endoplasmic reticulum] <=> 12,15,18,21-tetracosatetraenoylcarnitine [endoplasmic reticulum] + L-carnitine [cytosol]
   Genes: SLC22A5

86. MAR02879, EC 2.3.1.7
   12,15,18,21-tetracosatetraenoyl-CoA + L-carnitine <=> 12,15,18,21-tetracosatetraenoylcarnitine + CoA  (endoplasmic reticulum)
   Genes: CRAT

87. MAR02880
   L-carnitine [cytosol] + linoleic-carnitine [endoplasmic reticulum] <=> L-carnitine [endoplasmic reticulum] + linoleic-carnitine [cytosol]
   Genes: SLC22A5
   MetaNetX MNXR105419

88. MAR02882, EC 2.3.1.7
   CoA + linoleic-carnitine <=> L-carnitine + linoleoyl-CoA  (endoplasmic reticulum)
   Genes: CRAT
   KEGG R01923; MetaNetX MNXR101105, MNXR107232

89. MAR02884
   gamma-linolenoylcarnitine [endoplasmic reticulum] + L-carnitine [cytosol] <=> gamma-linolenoylcarnitine [cytosol] + L-carnitine [endoplasmic reticulum]
   Genes: SLC22A5

90. MAR02886, EC 2.3.1.7
   CoA + gamma-linolenoylcarnitine <=> gamma-linolenoyl-CoA + L-carnitine  (endoplasmic reticulum)
   Genes: CRAT

91. MAR02888
   eicosatrienoylcarnitine [endoplasmic reticulum] + L-carnitine [cytosol] <=> eicosatrienoylcarnitine [cytosol] + L-carnitine [endoplasmic reticulum]
   Genes: SLC22A5

92. MAR02890, EC 2.3.1.7
   CoA + eicosatrienoylcarnitine <=> dihomo-gamma-linolenoyl-CoA + L-carnitine  (endoplasmic reticulum)
   Genes: CRAT

93. MAR02892
   arachidonyl-carnitine [endoplasmic reticulum] + L-carnitine [cytosol] <=> arachidonyl-carnitine [cytosol] + L-carnitine [endoplasmic reticulum]
   Genes: SLC22A5
   MetaNetX MNXR105421

94. MAR02894, EC 2.3.1.7
   arachidonyl-carnitine + CoA <=> arachidonyl-CoA + L-carnitine  (endoplasmic reticulum)
   Genes: CRAT
   KEGG R01923; MetaNetX MNXR107232, MNXR96400

95. MAR02896
   L-carnitine [cytosol] + ocosatetraenoylcarnitine [endoplasmic reticulum] <=> L-carnitine [endoplasmic reticulum] + ocosatetraenoylcarnitine [cytosol]
   Genes: SLC22A5

96. MAR02897, EC 2.3.1.7
   (7Z,10Z,13Z,16Z)-docosatetraenoyl-CoA + L-carnitine <=> CoA + ocosatetraenoylcarnitine  (endoplasmic reticulum)
   Genes: CRAT

97. MAR02898
   (4Z,7Z,10Z,13Z,16Z)-docosapentaenoylcarnitine [cytosol] + L-carnitine [endoplasmic reticulum] <=> (4Z,7Z,10Z,13Z,16Z)-docosapentaenoylcarnitine [endoplasmic reticulum] + L-carnitine [cytosol]
   Genes: SLC22A5

98. MAR02899, EC 2.3.1.7
   (4Z,7Z,10Z,13Z,16Z)-docosapentaenoyl-CoA + L-carnitine <=> (4Z,7Z,10Z,13Z,16Z)-docosapentaenoylcarnitine + CoA  (endoplasmic reticulum)
   Genes: CRAT

99. MAR02900
   eicosadienoylcarnitine [endoplasmic reticulum] + L-carnitine [cytosol] <=> eicosadienoylcarnitine [cytosol] + L-carnitine [endoplasmic reticulum]
   Genes: SLC22A5

100. MAR02901, EC 2.3.1.7
   (11Z,14Z)-eicosadienoyl-CoA + L-carnitine <=> CoA + eicosadienoylcarnitine  (endoplasmic reticulum)
   Genes: CRAT

101. MAR02902
   (13Z,16Z)-docosadienoylcarnitine [cytosol] + L-carnitine [endoplasmic reticulum] <=> (13Z,16Z)-docosadienoylcarnitine [endoplasmic reticulum] + L-carnitine [cytosol]
   Genes: SLC22A5

102. MAR02903, EC 2.3.1.7
   (13Z,16Z)-docosadienoyl-CoA + L-carnitine <=> (13Z,16Z)-docosadienoylcarnitine + CoA + H+  (endoplasmic reticulum)
   Genes: CRAT

103. MAR02904
   10,13,16-docosatrienoylcarnitine [cytosol] + L-carnitine [endoplasmic reticulum] <=> 10,13,16-docosatrienoylcarnitine [endoplasmic reticulum] + L-carnitine [cytosol]
   Genes: SLC22A5

104. MAR02905, EC 2.3.1.7
   10,13,16-docosatrienoyl-CoA + L-carnitine <=> 10,13,16-docosatrienoylcarnitine + CoA  (endoplasmic reticulum)
   Genes: CRAT

105. MAR02906, EC 2.3.1.21
   CoA + tricosanoylcarnitine <=> L-carnitine + tricosanoyl-CoA  (cytosol)
   Genes: CPT1A or CPT1C or CPT1B

106. MAR02907
   L-carnitine [cytosol] + tricosanoylcarnitine [endoplasmic reticulum] <=> L-carnitine [endoplasmic reticulum] + tricosanoylcarnitine [cytosol]
   Genes: SLC22A5

107. MAR02908, EC 2.3.1.7
   CoA + tricosanoylcarnitine <=> L-carnitine + tricosanoyl-CoA  (endoplasmic reticulum)
   Genes: CRAT

108. MAR02910
   L-carnitine [cytosol] + tetracosanoylcarnitine [endoplasmic reticulum] <=> L-carnitine [endoplasmic reticulum] + tetracosanoylcarnitine [cytosol]
   Genes: SLC22A5

109. MAR02911, EC 2.3.1.7
   CoA + tetracosanoylcarnitine <=> L-carnitine + tetracosanoyl-CoA  (endoplasmic reticulum)
   Genes: CRAT

110. MAR02913
   (15Z)-tetracosenoylcarnitine [cytosol] + L-carnitine [endoplasmic reticulum] <=> (15Z)-tetracosenoylcarnitine [endoplasmic reticulum] + L-carnitine [cytosol]
   Genes: SLC22A5

111. MAR02914, EC 2.3.1.7
   (15Z)-tetracosenoyl-CoA + L-carnitine <=> (15Z)-tetracosenoylcarnitine + CoA  (endoplasmic reticulum)
   Genes: CRAT

112. MAR02909, EC 2.3.1.21
   CoA + tetracosanoylcarnitine <=> L-carnitine + tetracosanoyl-CoA  (cytosol)
   Genes: CPT1A or CPT1C or CPT1B

113. MAR02912, EC 2.3.1.21
   (15Z)-tetracosenoyl-CoA + L-carnitine <=> (15Z)-tetracosenoylcarnitine + CoA  (cytosol)
   Genes: CPT1A or CPT1C or CPT1B

114. MAR02915, EC 2.3.1.21
   CoA + hexacosanoylcarnitine <=> hexacosanoyl-CoA + L-carnitine  (cytosol)
   Genes: CPT1A or CPT1C or CPT1B

115. MAR02916
   hexacosanoylcarnitine [endoplasmic reticulum] + L-carnitine [cytosol] <=> hexacosanoylcarnitine [cytosol] + L-carnitine [endoplasmic reticulum]
   Genes: SLC22A5

116. MAR02917, EC 2.3.1.7
   CoA + hexacosanoylcarnitine <=> hexacosanoyl-CoA + L-carnitine  (endoplasmic reticulum)
   Genes: CRAT

117. MAR02919
   hexacosenoylcarnitine [endoplasmic reticulum] + L-carnitine [cytosol] <=> hexacosenoylcarnitine [cytosol] + L-carnitine [endoplasmic reticulum]
   Genes: SLC22A5

118. MAR02918, EC 2.3.1.21
   CoA + hexacosenoylcarnitine <=> hexacosenoyl-CoA + L-carnitine  (cytosol)
   Genes: CPT1A or CPT1C or CPT1B

119. MAR02921, EC 2.3.1.21
   (9Z,12Z,15Z,18Z,21Z)-tetracosapentaenoyl-CoA + L-carnitine <=> (9Z,12Z,15Z,18Z,21Z)-tetracosapentaenoylcarnitine + CoA  (cytosol)
   Genes: CPT1A or CPT1C or CPT1B

120. MAR02922
   (9Z,12Z,15Z,18Z,21Z)-tetracosapentaenoylcarnitine [cytosol] + L-carnitine [endoplasmic reticulum] <=> (9Z,12Z,15Z,18Z,21Z)-tetracosapentaenoylcarnitine [endoplasmic reticulum] + L-carnitine [cytosol]
   Genes: SLC22A5

121. MAR02923, EC 2.3.1.7
   (9Z,12Z,15Z,18Z,21Z)-tetracosapentaenoyl-CoA + L-carnitine <=> (9Z,12Z,15Z,18Z,21Z)-tetracosapentaenoylcarnitine + CoA  (endoplasmic reticulum)
   Genes: CRAT

122. MAR02924, EC 2.3.1.21
   (9Z,12Z,15Z,18Z)-tetracosatetraenoyl-CoA + L-carnitine => (9Z,12Z,15Z,18Z)-tetracosatetraenoylcarnitine + CoA  (cytosol)
   Genes: CPT1A or CPT1C or CPT1B Closed in the default model.

123. MAR02925
   (9Z,12Z,15Z,18Z)-tetracosatetraenoylcarnitine [cytosol] + L-carnitine [endoplasmic reticulum] <=> (9Z,12Z,15Z,18Z)-tetracosatetraenoylcarnitine [endoplasmic reticulum] + L-carnitine [cytosol]
   Genes: SLC22A5

124. MAR02926, EC 2.3.1.7
   (9Z,12Z,15Z,18Z)-tetracosatetraenoyl-CoA + L-carnitine <=> (9Z,12Z,15Z,18Z)-tetracosatetraenoylcarnitine + CoA  (endoplasmic reticulum)
   Genes: CRAT

125. MAR02927, EC 2.3.1.21
   (6Z,9Z,12Z,15Z,18Z)-tetracosapentaenoyl-CoA + L-carnitine <=> (6Z,9Z,12Z,15Z,18Z)-tetracosapentaenoylcarnitine + CoA  (cytosol)
   Genes: CPT1A or CPT1C or CPT1B

126. MAR02928
   (6Z,9Z,12Z,15Z,18Z)-tetracosapentaenoylcarnitine [cytosol] + L-carnitine [endoplasmic reticulum] <=> (6Z,9Z,12Z,15Z,18Z)-tetracosapentaenoylcarnitine [endoplasmic reticulum] + L-carnitine [cytosol]
   Genes: SLC22A5

127. MAR02929, EC 2.3.1.7
   (6Z,9Z,12Z,15Z,18Z)-tetracosapentaenoyl-CoA + L-carnitine <=> (6Z,9Z,12Z,15Z,18Z)-tetracosapentaenoylcarnitine + CoA  (endoplasmic reticulum)
   Genes: CRAT

128. MAR02930, EC 2.3.1.21
   (6Z,9Z,12Z,15Z,18Z,21Z)-tetracosahexaenoyl-CoA + L-carnitine <=> (6Z,9Z,12Z,15Z,18Z,21Z)-tetracosahexaenoylcarnitine + CoA  (cytosol)
   Genes: CPT1A or CPT1C or CPT1B

129. MAR02931
   (6Z,9Z,12Z,15Z,18Z,21Z)-tetracosahexaenoylcarnitine [cytosol] + L-carnitine [endoplasmic reticulum] <=> (6Z,9Z,12Z,15Z,18Z,21Z)-tetracosahexaenoylcarnitine [endoplasmic reticulum] + L-carnitine [cytosol]
   Genes: SLC22A5

130. MAR02932, EC 2.3.1.7
   (6Z,9Z,12Z,15Z,18Z,21Z)-tetracosahexaenoyl-CoA + L-carnitine <=> (6Z,9Z,12Z,15Z,18Z,21Z)-tetracosahexaenoylcarnitine + CoA  (endoplasmic reticulum)
   Genes: CRAT

131. MAR02920, EC 2.3.1.7
   CoA + hexacosenoylcarnitine <=> hexacosenoyl-CoA + L-carnitine  (endoplasmic reticulum)
   Genes: CRAT

Genes: SLC22A5, CRAT, SLC25A20, SLC25A29, CPT1A, CPT1C, CPT1B